Fructose and mannose metabolism in Streptococcus pneumoniae GA58981
Subsystem of AGORA2 Streptococcus pneumoniae GA58981, a genome-scale metabolic model of Streptococcus pneumoniae GA58981, version 2.01. It holds 8 reactions and 8 genes.

1. D-Fructose 1-Phosphate D-Glyceraldehyde-3-Phosphate-Lyase, EC 4.1.2.13
   D-Fructose 1-phosphate <-> Dihydroxyacetone phosphate + D-Glyceraldehyde  (cytosol)
   Genes: CN47_RS06705

2. L-fuculose 1-phosphate aldolase, EC 4.1.2.17
   L-Fuculose 1-phosphate <-> Dihydroxyacetone phosphate + (S)-lactaldehyde  (cytosol)
   Genes: CN47_RS14405

3. L-fucose isomerase, EC 5.3.1.25
   L-fucose <-> L-fuculose  (cytosol)
   Genes: CN47_RS14370

4. L-fuculokinase, EC 2.7.1.51
   ATP + L-fuculose -> ADP + L-Fuculose 1-phosphate + H+  (cytosol)
   Genes: CN47_RS14410

5. Hexokinase (D-Fructose:ATP), EC 2.7.1.1, 2.7.1.4
   ATP + D-Fructose -> ADP + D-Fructose 6-phosphate + H+  (cytosol)
   Genes: CN47_RS12255

6. mannitol-1-phosphate 5-dehydrogenase, EC 1.1.1.17
   D-Mannitol 1-phosphate + NAD+ <-> D-Fructose 6-phosphate + H+ + NADH  (cytosol)
   Genes: CN47_RS05845

7. Mannose-6-Phosphate Isomerase, EC 5.3.1.8
   D-Mannose 6-phosphate <-> D-Fructose 6-phosphate  (cytosol)
   Genes: CN47_RS07315

8. Alpha-galactosidase (EC 3.2.1.22)
   H2O + mannotriose (beta-1,4) <-> D-Galactose + Melibiose  (cytosol)
   Genes: CN47_RS13085

Genes: CN47_RS06705, CN47_RS14370, CN47_RS14410, CN47_RS14405, CN47_RS12255, CN47_RS05845, CN47_RS07315, CN47_RS13085